Escherichia coli str. K-12 substr. MG1655 (brsynth/rpExtractSink): Putative Transporters
Organism: Escherichia coli K-12
5 reactions and 5 genes.
The model file names no subsystems; reactions are grouped by the subsystem or pathway that their identifiers have in BiGG, VMH, KEGG or MetaCyc, so a group may be only a fragment of its pathway.

- H(+) [periplasmic space] + 3-(3-hydroxyphenyl)-(2E)-propenoate [periplasmic space] <=> H(+) [cytoplasm] + 3-(3-hydroxyphenyl)-(2E)-propenoate [cytoplasm]. R29B367B2, encoded by MHPT_ECOLI.
- H(+) [periplasmic space] + cyanate [periplasmic space] => H(+) [cytoplasm] + cyanate [cytoplasm]. RAC4CEA8D, encoded by CYNX_ECOLI.
- H(+) [periplasmic space] + D-glucarate [periplasmic space] <=> H(+) [cytoplasm] + D-glucarate [cytoplasm]. RB627CA79, encoded by GARP_ECOLI or GUDP_ECOLI.
- H(+) [periplasmic space] + 3-phenylpropanoate [periplasmic space] <=> H(+) [cytoplasm] + 3-phenylpropanoate [cytoplasm]. RCEBD9185, encoded by HCAT_ECOLI.
- H(+) [periplasmic space] + 3-(3-hydroxyphenyl)propanoate [periplasmic space] <=> H(+) [cytoplasm] + 3-(3-hydroxyphenyl)propanoate [cytoplasm]. RCF8680C1, encoded by MHPT_ECOLI.